Aminobenzoate degradation - Pseudomonas chlororaphis PCL1606
KEGG pathway pcz00627
Organism: Pseudomonas chlororaphis PCL1606 (Prokaryotes > Bacteria > other Gammaproteobacteria > Pseudomonas)
Derived from the reference map by orthology, which does not show that the pathway is active here.
Only part of this genome's gene assignments is listed here.
Class: Metabolism > Xenobiotics biodegradation and metabolism

[Anthranilate degradation, anthranilate => catechol (module M00637, complete in this genome)]
(1) Anthranilate => Catechol. Anthranilate + Oxygen + NADH + H+ <=> Catechol + Ammonia + CO2 + NAD+ (R00823, EC 1.14.12.1). Catalysed by anthranilate 1,2-dioxygenase (deaminating, decarboxylating) large subunit: PCL1606_53350; anthranilate 1,2-dioxygenase (deaminating, decarboxylating) small subunit: PCL1606_53360; anthranilate 1,2-dioxygenase reductase component: PCL1606_53370. Alternatively: Anthranilate + Oxygen + NADPH + H+ <=> Catechol + Ammonia + CO2 + NADP+ (R00825, EC 1.14.12.1). Catalysed by anthranilate 1,2-dioxygenase (deaminating, decarboxylating) large subunit: PCL1606_53350; anthranilate 1,2-dioxygenase (deaminating, decarboxylating) small subunit: PCL1606_53360; anthranilate 1,2-dioxygenase reductase component: PCL1606_53370.

[Further reactions]
* 4-Hydroxy-3-methoxy-benzaldehyde => Vanillate. 4-Hydroxy-3-methoxy-benzaldehyde + NAD+ + H2O <=> Vanillate + NADH + H+ (R05699, EC 1.2.1.67). Catalysed by vanillin dehydrogenase: PCL1606_25830.
* Vanillate => 3,4-Dihydroxybenzoate. Vanillate + Oxygen + NADH + H+ <=> 3,4-Dihydroxybenzoate + NAD+ + H2O + Formaldehyde (R05274, EC 1.14.13.82). Catalysed by vanillate monooxygenase: PCL1606_35110.
* 4-Hydroxyphenylglyoxylate => 4-Hydroxybenzaldehyde. 4-Hydroxyphenylglyoxylate <=> 4-Hydroxybenzaldehyde + CO2 (R02672, EC 4.1.1.7). Catalysed by benzoylformate decarboxylase: PCL1606_35200.
* Links Ferulate and Feruloyl-CoA. Ferulate + CoA + ATP <=> Feruloyl-CoA + Products of ATP breakdown (R05744, EC 6.2.1.34). Catalysed by trans-feruloyl-CoA synthase: PCL1606_25840.
* alpha-Oxo-benzeneacetic acid => Benzaldehyde. alpha-Oxo-benzeneacetic acid <=> Benzaldehyde + CO2 (R01764, EC 4.1.1.7). Catalysed by benzoylformate decarboxylase: PCL1606_35200.
* Phenol => 4-Hydroxybenzoate. 4-Hydroxybenzoate <=> Phenol + CO2 (R01238, EC 4.1.1.61). Catalysed by flavin prenyltransferase: PCL1606_07990.
* Crotonoyl-CoA => (S)-3-Hydroxybutanoyl-CoA. (S)-3-Hydroxybutanoyl-CoA <=> Crotonoyl-CoA + H2O (R03026, EC 4.2.1.17). Catalysed by enoyl-CoA hydratase: PCL1606_30900, PCL1606_31540, PCL1606_57070.
* Benzonitrile => Benzoate. Benzonitrile + 2 H2O <=> Benzoate + Ammonia (R05591, EC 3.5.5.1). Catalysed by nitrilase: PCL1606_31930.
* Benzamide => Benzoate. Benzamide + H2O <=> Benzoate + Ammonia (R05590, EC 3.5.1.4). Catalysed by amidase: PCL1606_10790, PCL1606_12380, PCL1606_21370, PCL1606_47340.

[Other genes on the map]
* PCL1606_25820: crotonase [K18383; EC 4.1.2.61]

[Modules complete in this genome]
* Anthranilate degradation, anthranilate => catechol (M00637)
